One subsystem of miBC2022_Adlercreutzia_murintestinalis_DSM112345-draft (thh32/MiMiC2), a genome-scale metabolic model of an organism or community that the file does not name: 11 reactions and 11 genes.

1. L-Glutamine amidohydrolase, EC 6.3.5.5, 2.7.2.9
   H2O + L-Glutamine => L-Glutamate + NH3  (cytosol)
   Genes: (NODE_6_length_107690_cov_14.744919_6382_3176 and NODE_6_length_107690_cov_14.744919_7663_6455) or NODE_23_length_30462_cov_14.900444_24359_22587
   KEGG R00256; MetaNetX MNXR100030

2. Acetyl-CoA:L-glutamate N-acetyltransferase, EC 2.3.1.1
   L-Glutamate + Acetyl-CoA => H+ + CoA + N-Acetyl-L-glutamate  (cytosol)
   Genes: NODE_3_length_125687_cov_15.087445_45460_44261
   KEGG R00259; MetaNetX MNXR95259

3. ATP:N-acetyl-L-glutamate 5-phosphotransferase, EC 2.7.2.8
   ATP + N-Acetyl-L-glutamate <=> ADP + n-acetylglutamyl-phosphate  (cytosol)
   Genes: NODE_3_length_125687_cov_15.087445_44184_43369
   KEGG R02649; MetaNetX MNXR95256

4. N-acetyl-L-glutamate-5-semialdehyde:NADP+ 5-oxidoreductase (phosphrylating), EC 1.2.1.38
   Phosphate + NADP + 2-Acetamido-5-oxopentanoate <=> H+ + NADPH + n-acetylglutamyl-phosphate  (cytosol)
   Genes: NODE_3_length_125687_cov_15.087445_46590_45547
   KEGG R03443; MetaNetX MNXR95530

5. N2-Acetyl-L-ornithine:L-glutamate N-acetyltransferase, EC 2.3.1.35
   L-Glutamate + N-Acetylornithine => N-Acetyl-L-glutamate + Ornithine  (cytosol)
   Genes: NODE_3_length_125687_cov_15.087445_45460_44261
   KEGG R02282; MetaNetX MNXR102221

6. Carbamoyl-phosphate:L-ornithine carbamoyltransferase, EC 2.1.3.3
   Ornithine + Carbamoylphosphate <=> H+ + Phosphate + Citrulline  (cytosol)
   Genes: NODE_5_length_114693_cov_14.935855_42391_43380
   KEGG R01398; MetaNetX MNXR102137

7. L-Citrulline:L-aspartate ligase (AMP-forming), EC 6.3.4.5
   ATP + L-Aspartate + Citrulline => 2 H+ + AMP + PPi + L-Argininosuccinate  (cytosol)
   Genes: NODE_25_length_22829_cov_17.002417_13605_14510 or NODE_17_length_55302_cov_15.237284_45730_46902
   MetaNetX MNXR95949

8. 2-(Nomega-L-arginino)succinate arginine-lyase (fumarate-forming), EC 4.3.2.1
   L-Argininosuccinate <=> L-Arginine + Fumarate  (cytosol)
   Genes: NODE_17_length_55302_cov_15.237284_47059_48408
   MetaNetX MNXR95948

9. N2-Acetyl-L-ornithine:2-oxoglutarate aminotransferase, EC 2.6.1.11, 2.6.1.69
   2-Oxoglutarate + N-Acetylornithine <=> L-Glutamate + 2-Acetamido-5-oxopentanoate  (cytosol)
   Genes: NODE_3_length_125687_cov_15.087445_43222_41996
   KEGG R02283; MetaNetX MNXR95388

10. hydrogen-carbonate:L-glutamine amido-ligase (ADP-forming, carbamate-phosphorylating), EC 6.3.5.5, 2.7.2.9
   H2O + 2 ATP + L-Glutamine + H2CO3 => 2 H+ + 2 ADP + Phosphate + L-Glutamate + Carbamoylphosphate  (cytosol)
   Genes: NODE_6_length_107690_cov_14.744919_6382_3176 and NODE_6_length_107690_cov_14.744919_7663_6455
   KEGG R00575; MetaNetX MNXR96485

11. rxn07456, EC 6.3.5.5, 2.7.2.9
   2 ATP + NH3 + H2CO3 => 2 H+ + 2 ADP + Phosphate + Carbamoylphosphate  (cytosol)
   Genes: NODE_6_length_107690_cov_14.744919_6382_3176 and NODE_6_length_107690_cov_14.744919_7663_6455
   KEGG R07641; MetaNetX MNXR96486

Genes: NODE_6_length_107690_cov_14.744919_6382_3176, NODE_6_length_107690_cov_14.744919_7663_6455, NODE_23_length_30462_cov_14.900444_24359_22587, NODE_3_length_125687_cov_15.087445_45460_44261, NODE_17_length_55302_cov_15.237284_47059_48408, NODE_5_length_114693_cov_14.935855_42391_43380, NODE_25_length_22829_cov_17.002417_13605_14510, NODE_17_length_55302_cov_15.237284_45730_46902, NODE_3_length_125687_cov_15.087445_43222_41996, NODE_3_length_125687_cov_15.087445_44184_43369, NODE_3_length_125687_cov_15.087445_46590_45547

Subsystem: L-arginine biosynthesis II (acetyl cycle)